One subsystem of AGORA2 Bacillus mojavensis RO H 1, a genome-scale metabolic model of Bacillus mojavensis RO H 1, version 2.01: 12 reactions and 14 genes.

- N6-(1,2-Dicarboxyethyl)-AMP <-> AMP + Fumarate in the cytosol. adenylsuccinate lyase (EC 4.3.2.2), encoded by 1051501.3.peg.1919.
- (S)-2-[5-Amino-1-(5-phospho-D-ribosyl)imidazole-4-carboxamido]succinate <-> 5-Amino-1-(5-Phospho-D-ribosyl)imidazole-4-carboxamide + Fumarate in the cytosol. adenylosuccinate lyase (EC 4.3.2.2), encoded by 1051501.3.peg.1919.
- 10-Formyltetrahydrofolate + 5-Amino-1-(5-Phospho-D-ribosyl)imidazole-4-carboxamide <-> 5-Formamido-1-(5-phospho-D-ribosyl)imidazole-4-carboxamide + 5,6,7,8-Tetrahydrofolate in the cytosol. Phosphoribosylaminoimidazolecarboxamide Formyltransferase (EC 2.1.2.3), encoded by 1051501.3.peg.1927.
- H2O + IMP <-> 5-Formamido-1-(5-phospho-D-ribosyl)imidazole-4-carboxamide in the cytosol. IMP Cyclohydrolase (EC 2.1.2.3, 3.5.4.10), encoded by 1051501.3.peg.1927.
- L-glutamine + H2O + 5-Phospho-alpha-D-ribose 1-diphosphate -> L-glutamate + Diphosphate + 5-Phospho-beta-D-ribosylamine in the cytosol. Glutamine Phosphoribosyldiphosphate Amidotransferase (EC 2.4.2.14), encoded by 1051501.3.peg.1924.
- ATP + Glycine + 5-Phospho-beta-D-ribosylamine -> ADP + N1-(5-Phospho-D-ribosyl)glycinamide + H+ + phosphate in the cytosol. phosphoribosylglycinamide synthetase (EC 6.3.4.13), encoded by 1051501.3.peg.1928.
- 10-Formyltetrahydrofolate + N1-(5-Phospho-D-ribosyl)glycinamide -> N2-Formyl-N1-(5-phospho-D-ribosyl)glycinamide + H+ + 5,6,7,8-Tetrahydrofolate in the cytosol. phosphoribosylglycinamide formyltransferase, irreversible (EC 2.1.2.2), encoded by 1051501.3.peg.1497 or 1051501.3.peg.1926.
- ATP + N2-Formyl-N1-(5-phospho-D-ribosyl)glycinamide + L-glutamine + H2O -> ADP + 2-(Formamido)-N1-(5-phospho-D-ribosyl)acetamidine + L-glutamate + H+ + phosphate in the cytosol. Phosphoribosylformylglycinamidine Synthase (EC 6.3.5.3), encoded by 1051501.3.peg.1921 or 1051501.3.peg.1922 or 1051501.3.peg.1923.
- ATP + 2-(Formamido)-N1-(5-phospho-D-ribosyl)acetamidine -> ADP + 5-amino-1-(5-phospho-D-ribosyl)imidazole + 2 H+ + phosphate in the cytosol. phosphoribosylaminoimidazole synthase (EC 6.3.3.1), encoded by 1051501.3.peg.1925.
- 5-amino-1-(5-phospho-D-ribosyl)imidazole + ATP + Bicarbonate -> 5-amino-1-(5-phospho-D-ribosyl)imidazole-4-carboxylate + ADP + H+ + phosphate in the cytosol. Phosphoribosylaminoimidazole carboxylase (EC 4.1.1.21), encoded by 1051501.3.peg.1917 or 1051501.3.peg.1918.
- 5-amino-1-(5-phospho-D-ribosyl)imidazole-4-carboxylate + L-aspartate + ATP -> (S)-2-[5-Amino-1-(5-phospho-D-ribosyl)imidazole-4-carboxamido]succinate + ADP + H+ + phosphate in the cytosol. phosphoribosylaminoimidazolesuccinocarboxamide synthase (EC 6.3.2.6), encoded by 1051501.3.peg.1920.
- ATP + Formate + N1-(5-Phospho-D-ribosyl)glycinamide -> ADP + N2-Formyl-N1-(5-phospho-D-ribosyl)glycinamide + H+ + phosphate in the cytosol. GAR transformylase-T (EC 2.1.2.-), encoded by g.206745.CDS.4025.

Subsystem: Purine synthesis